One carbon pool by folate - Brevibacterium sp. BDJS002
KEGG pathway breb00670
Organism: Brevibacterium sp. BDJS002 (Prokaryotes > Bacteria > Actinomycetota > Brevibacterium)
The steps and any description are KEGG's general ones. This genome's genes are matched to them by orthology.
Only part of this genome's gene assignments is listed here.
Class: Metabolism > Metabolism of cofactors and vitamins

[Betaine biosynthesis, choline => betaine (module M00555, complete in this genome)]
1. Choline => Betaine aldehyde. Choline + Oxygen <=> Betaine aldehyde + Hydrogen peroxide (R01022, EC 1.1.3.17). Catalysed by choline oxidase: PGC08_12260.
2. Betaine aldehyde => Betaine. Betaine aldehyde + Oxygen + H2O <=> Betaine + Hydrogen peroxide (R08211, EC 1.1.3.17). Catalysed by choline oxidase: PGC08_12260.

[Further reactions]
L-Methionine => S-Adenosyl-L-methionine. Orthophosphate + Diphosphate + S-Adenosyl-L-methionine <=> ATP + L-Methionine + H2O (R00177, EC 2.5.1.6). Catalysed by S-adenosylmethionine synthetase: metK (PGC08_11170).
5,10-Methylenetetrahydrofolate <=> Tetrahydrofolate. 5,10-Methylenetetrahydrofolate + dUMP + NADPH + H+ <=> Tetrahydrofolate + dTMP + NADP+ (R06613, EC 2.1.1.148). Catalysed by thymidylate synthase (FAD): thyX (PGC08_13410).
5,10-Methenyltetrahydrofolate => Tetrahydrofolate. 5'-Phosphoribosylglycinamide + 5,10-Methenyltetrahydrofolate + H2O <=> 5'-Phosphoribosyl-N-formylglycinamide + Tetrahydrofolate (R04326, EC 2.1.2.2). Catalysed by phosphoribosylglycinamide formyltransferase 1: purN (PGC08_06645).
10-Formyltetrahydrofolate => Tetrahydrofolate. 10-Formyltetrahydrofolate + H2O <=> Formate + Tetrahydrofolate (R00944, EC 3.5.1.10). Catalysed by formyltetrahydrofolate deformylase: purU (PGC08_00650), purU (PGC08_06470).
10-Formyltetrahydrofolate <=> Tetrahydrofolate. 10-Formyltetrahydrofolate + 5'-Phosphoribosylglycinamide <=> Tetrahydrofolate + 5'-Phosphoribosyl-N-formylglycinamide (R04325, EC 2.1.2.2). Catalysed by phosphoribosylglycinamide formyltransferase 1: purN.
10-Formyltetrahydrofolate <=> Tetrahydrofolate. 10-Formyltetrahydrofolate + 1-(5'-Phosphoribosyl)-5-amino-4-imidazolecarboxamide <=> Tetrahydrofolate + 1-(5'-Phosphoribosyl)-5-formamido-4-imidazolecarboxamide (R04560, EC 2.1.2.3). Catalysed by phosphoribosylaminoimidazolecarboxamide formyltransferase / IMP cyclohydrolase: purH (PGC08_06650).
L-Homocysteine => L-Methionine. S-Methyl-L-methionine + L-Homocysteine <=> 2 L-Methionine (R11063, EC 2.1.1.10). Catalysed by homocysteine S-methyltransferase: mmuM (PGC08_04615).

[Other genes on the map]
gcvP (PGC08_02365): glycine cleavage system P protein (glycine dehydrogenase) [K00281; EC 1.4.4.2]
lpdA (PGC08_10095): dihydrolipoyl dehydrogenase [K00382; EC 1.8.1.4]
gcvH (PGC08_02375): glycine cleavage system H protein [K02437]
gcvH (PGC08_12030): glycine cleavage system H protein [K02437]

[Modules complete in this genome]
Betaine biosynthesis, choline => betaine (M00555)
